Folate biosynthesis in Ralstonia pseudosolanacearum GMI1000
Subsystem of Ralstonia solanacearum GMI1000 iRP1476 (SysBioInra/RBApy), a genome-scale metabolic model of Ralstonia pseudosolanacearum GMI1000. It holds 13 reactions and 10 genes.

reaction | equation | compartment | EC | gene rule | PMID
ADCS: 4 amino 4 deoxychorismate synthase | L_Glutamine + chorismate → 4 amino 4 deoxychorismate + L_Glutamate | cytoplasm | 2.6.1.85 | RSc2633 | -
ABZS: 4 aminobenzoate synthase | 4 amino 4 deoxychorismate → 4_Aminobenzoate + proton H + Pyruvate | cytoplasm | 4.1.3.38 | RSc2633 | -
DHPS2: dihydropteroate_synthase | 6 hydroxymethyl dihydropterin pyrophosphate + 4_Aminobenzoate → Diphosphate + Dihydropteroate | cytoplasm | 2.5.1.15 | RSc1527 | -
DHFS: dihydrofolate_synthase | Dihydropteroate + L_Glutamate + ATP → 7 8 Dihydrofolate + proton H + Phosphate + ADP | cytoplasm | 6.3.2.12 | RSc1979 | -
DHFR: dihydrofolate_reductase | 7 8 Dihydrofolate + Nicotinamide adenine dinucleotide phosphate reduced + proton H ⇌ NADP+ + 5 6 7 8 Tetrahydrofolate | cytoplasm | 1.5.1.3 | RSc0946 | -
THFGLUS: Tetrahydrofolate L glutamate gamma ligase ADP forming | 3 ATP + 3 L_Glutamate + 5 6 7 8 Tetrahydrofolate ⇌ 3 proton H + Tetrahydrofolyl_triglutamate + 3 ADP + 3 Phosphate | cytoplasm | 6.3.2.17 | RSc1979 | -
FOLR2: folate_reductase | proton H + Nicotinamide adenine dinucleotide phosphate reduced + Folate → NADP+ + 7 8 Dihydrofolate | cytoplasm | 1.5.1.3 | RSc0946 | -
GTPCI: GTP cyclohydrolase I | GTP + H2O → 2 Amino 4 hydroxy 6 erythro 1 2 3 trihydroxypropyl dihydropteridine triphosphate + proton H + Formate | cytoplasm | 3.5.4.16 | RSc1387 | -
AKP1: alkaline phosphatase Dihydroneopterin | 3 H2O + 2 Amino 4 hydroxy 6 erythro 1 2 3 trihydroxypropyl dihydropteridine triphosphate → 2 proton H + Dihydroneopterin + 3 Phosphate | cytoplasm | 3.1.3.1 | NoAssignment | -
DHNPA2: dihydroneopterin_aldolase | Dihydroneopterin → Glycolaldehyde + 6 hydroxymethyl dihydropterin | cytoplasm | 4.1.2.25 | RSc0157 | -
HPPK2: 6 hydroxymethyl dihydropterin pyrophosphokinase | 6 hydroxymethyl dihydropterin + ATP → proton H + 6 hydroxymethyl dihydropterin pyrophosphate + AMP | cytoplasm | 2.7.6.3 | RSc2628 | -
GCALDDr: Glycolaldehyde_dehydrogenase | Glycolaldehyde + H2O + NAD+ → Glycolate + 2 proton H + Nicotinamide adenine dinucleotide reduced | cytoplasm | 1.2.1.21 | RSc2110 | -
PTHPS: 6 pyruvoyltetrahydropterin synthase | 2 Amino 4 hydroxy 6 erythro 1 2 3 trihydroxypropyl dihydropteridine triphosphate → 6 Pyruvoyl 5 6 7 8 tetrahydropterin + Inorganic_triphosphate | cytoplasm | 4.2.3.12 | RSc1450 | -